Cardiolipin Biosynthesis CL(i-12:0/14:0/16:0/18:0) (SMP0309847)

Organism: Mus musculus
Category: Metabolite Pathway / Metabolic

Summary
Cardiolipin (CL) is an important component of the inner mitochondrial membrane where it constitutes about 20% of the total lipid composition. It is essential for the optimal function of numerous enzymes that are involved in mitochondrial energy metabolism (Wikipedia). Cardiolipin biosynthesis occurs mainly in the mitochondria, but there also exists an alternative synthesis route for CDP-diacylglycerol that takes place in the endoplasmic reticulum. This second route may supplement this pathway. All membrane-localized enzymes are coloured dark green in the image. First, dihydroxyacetone phosphate (or glycerone phosphate) from glycolysis is used by the cytosolic enzyme glycerol-3-phosphate dehydrogenase [NAD(+)] to synthesize sn-glycerol 3-phosphate. Second, the mitochondrial outer membrane enzyme glycerol-3-phosphate acyltransferase esterifies an acyl-group to the sn-1 position of sn-glycerol 3-phosphate to form 1-acyl-sn-glycerol 3-phosphate (lysophosphatidic acid or LPA). Third, the enzyme 1-acyl-sn-glycerol-3-phosphate acyltransferase converts LPA into phosphatidic acid (PA or 1,2-diacyl-sn-glycerol 3-phosphate) by esterifying an acyl-group to the sn-2 position of the glycerol backbone. PA is then transferred to the inner mitochondrial membrane to continue cardiolipin synthesis. Fourth, magnesium-dependent phosphatidate cytidylyltransferase catalyzes the conversion of PA into CDP-diacylglycerol. Fifth, CDP-diacylglycerol--glycerol-3-phosphate 3-phosphatidyltransferase synthesizes phosphatidylglycerophosphate (PGP). Sixth, phosphatidylglycerophosphatase and protein-tyrosine phosphatase dephosphorylates PGP to form phosphatidylglycerol (PG). Last, cardiolipin synthase catalyzes the synthesis of cardiolipin by transferring a phosphatidyl group from a second CDP-diacylglycerol to PG. It requires a divalent metal cation cofactor.

Reactions among these elements
1. Dihydroxyacetone phosphate + NADH => Glycerol 3-phosphate + NAD; catalysed by Glycerol-3-phosphate dehydrogenase [NAD(+)], cytoplasmic (Gpd1)
2. Isododecanoyl-CoA + Glycerol 3-phosphate => Coenzyme A + LysoPA(i-12:0/0:0); catalysed by Glycerol-3-phosphate acyltransferase

Proteins
Glycerol-3-phosphate dehydrogenase [NAD(+)], cytoplasmic (Gpd1, P13707); Glycerol-3-phosphate dehydrogenase [NAD(+)], cytoplasmic (Gpd1, Q5DTS5); 1-Acyl-sn-glycerol-3-phosphate acyltransferase epsilon (Agpat5, Q9D1E8); 1-acyl-sn-glycerol-3-phosphate acyltransferase epsilon (Agpat5, Q8CGN6); Phosphatidate cytidylyltransferase 2 (Cds2, Q99L43); Phosphatidate cytidylyltransferase 2 (Cds2, Q6NSU1); CDP-diacylglycerol--glycerol-3-phosphate 3-phosphatidyltransferase, mitochondrial (Pgs1, Q8BHF7); CDP-diacylglycerol--glycerol-3-phosphate 3-phosphatidyltransferase, mitochondrial (Pgs1, Q8R4R7); Phosphatidylglycerophosphatase and protein-tyrosine phosphatase 1 (Ptpmt1, Q66GT5); Phosphatidylglycerophosphatase and protein-tyrosine phosphatase 1 (Ptpmt1, Q9D622); Glycerol-3-phosphate acyltransferase; Cardiolipin synthase

Genes in the diagram
Gpam, Crls1

Metabolites
CDP-DG(16:0/18:0); Coenzyme A; Cytidine monophosphate; Cytidine triphosphate; Dihydroxyacetone phosphate; Glycerol 3-phosphate; Hydrogen Ion; Isododecanoyl-CoA; LysoPA(i-12:0/0:0); NAD; NADH; PG(16:0/16:0); Phosphate; Pyrophosphate; Tetradecanoyl-CoA ; Water

References
PMID 3027100, PMID 3755721, PMID 3015943, PMID 1721057, PMID 16682971, PMID 16141072